One subsystem of 329854.0 (lanl/friendlyNets), a genome-scale metabolic model of Bacteroides intestinalis: 9 reactions and 12 genes.
The model file names no subsystems; reactions are grouped by the subsystem or pathway that their identifiers have in BiGG, VMH, KEGG or MetaCyc, so a group may be only a fragment of its pathway.

reaction | equation | compartment | EC | gene rule | PMID
(S)-methylmalonyl-CoA carboxy-lyase (propanoyl-CoA-forming) | D-methylmalonyl-CoA + H+ -> Propionyl-CoA + CO2 | cytosol | 4.1.1.41, 4.1.1.94, 7.2.4.3 | UCB40967.1 or UCB37904.1 or UCB37907.1 | -
propanoyl-CoA:formate C-propanoyltransferase | 2-Oxobutyrate + CoA <-> Formate + Propionyl-CoA | cytosol | 2.3.1.-, 2.3.1.54 | UCB38209.1 | -
propanoyl-CoA:phosphate propanoyltransferase | Phosphate + Propionyl-CoA <-> Propionyl phosphate + CoA | cytosol | 2.3.1.-, 2.3.1.222, 2.3.1.8 | UCB40362.1 | -
glycerone-phosphate phosphate-lyase (methylglyoxal-forming) | Glycerone-phosphate -> 2-Oxopropanal + Phosphate | cytosol | 4.2.3.3 | UCB39919.1 | -
aldose reductase (methylglyoxal) | NADPH + H+ + 2-Oxopropanal <-> Acetol + NADP | cytosol | 1.1.1.- | UCB38341.1 or UCB39455.1 | -
Propionyladenylate:CoA propionyltransferase | Propionyladenylate + CoA -> AMP + H+ + Propionyl-CoA | cytosol | 6.2.1.1, 6.2.1.17 | UCB40276.1 | -
Propane-1,2-diol:NAD+ oxidoreductase | 1,2-Propanediol + NAD <-> L-Lactaldehyde + NADH + H+ | cytosol | 1.1.1.77 | UCB38895.1 | -
Propane-1,3-diol:NAD+ 1-oxidoreductase | Propanal + NADH + H+ <-> Optal + NAD | cytosol | 1.1.1.1, 1.1.1.202 | UCB38358.1 or UCB38204.1 | -
2-oxobutanoate:ferredoxin 2-oxidoreductase (CoA-propanoylating) | CoA + 2-Oxobutyrate + 2 Oxidizedferredoxin -> CO2 + H+ + Propionyl-CoA + 2 Reducedferredoxin | cytosol | 1.2.7.1, 1.2.7.2 | - | -

Subsystem: Propanoate metabolism